beta-Lactam resistance - Commensalibacter melissae AMU001
KEGG pathway coq01501
Organism: Commensalibacter melissae AMU001 (Prokaryotes > Bacteria > Alphaproteobacteria > Commensalibacter)
Derived from the reference map by orthology, which does not show that the pathway is active here.
Class: Human Diseases > Drug resistance: antimicrobial

Interactions and regulation (reference wiring, genes placed by orthology):
beta-Lactam antibiotics inhibits D9V35_02450 [mrcA], mrdA, D9V35_07340 [ftsI] and the complex of D9V35_07090 [acrB]/D9V35_08805 [acrB] + D9V35_07085 [acrA]/D9V35_08810 [acrA] + D9V35_04610 [tolC] group (D9V35_04610 [tolC], D9V35_06880 [oprM], D9V35_07080 [oprM], D9V35_08800 [oprM]).

Genes:
D9V35_07085: efflux RND transporter periplasmic adaptor subunit [K03585]
D9V35_08810: efflux RND transporter periplasmic adaptor subunit [K03585]
D9V35_07090: efflux RND transporter permease subunit [K18138]
D9V35_08805: efflux RND transporter permease subunit [K18138]
D9V35_06880: efflux transporter outer membrane subunit [K18139]
D9V35_07080: efflux transporter outer membrane subunit [K18139]
D9V35_08800: efflux transporter outer membrane subunit [K18139]
D9V35_04610: secretion protein [K12340]
D9V35_02450: PBP1A family penicillin-binding protein [K05366; EC 2.4.99.28, 3.4.16.4]
mrdA (D9V35_06375): penicillin-binding protein 2 [K05515; EC 3.4.16.4]
D9V35_07340: penicillin-binding protein 2 [K03587; EC 3.4.16.4]
